Arginine and proline metabolism in Lactobacillus iners DSM 13335
Subsystem of 525328.13 (emmamglass/bacterialvaginosis_interactions), a genome-scale metabolic model of Lactobacillus iners DSM 13335. It holds 5 reactions and 8 genes.
The model file names no subsystems; reactions are grouped by the subsystem or pathway that their identifiers have in BiGG, VMH, KEGG or MetaCyc, so a group may be only a fragment of its pathway.
Gene identifiers with a prefix, such as vei:Veis_0353, appear to be sequence matches in KEGG and can belong to other species.

1. 4-Guanidinobutanamide amidohydrolase, EC 3.5.1.4
   4-Guanidinobutanamide + H2O → 4-Guanidinobutanoate + NH3  (cytosol)
   Genes: vei:Veis_0353 or lagg:B0E33_10030 or abae:CL176_08690

2. Acetyl-Coa:Putrescine N-Acetyltransferase, EC 2.3.1.57
   Putrescine + Acetyl-CoA → N-Acetylputrescine + CoA + H+  (cytosol)
   Genes: buy:D8S85_07380 or tje:TJEJU_1816

3. Urea-1-carboxylate amidohydrolase, EC 3.5.1.54
   Allophanate + H2O + 3 H+ → 2 CO2 + 2 NH3  (cytosol)
   Genes: ndp:E2C04_14660

4. Creatinine iminohydrolase, EC 3.5.4.1, 3.5.4.21
   Creatinine + H2O + H+ ⇌ N-Methylhydantoin + NH3  (cytosol)
   Genes: auh:AWM75_00675

5. L-Ornithine Ammonia-Lyase (Cyclizing; L-Proline-Forming), EC 4.3.1.12
   Ornithine → L-Proline + NH3  (cytosol)
   Genes: car:cauri_1343